A KEGG organism pathway
Organism: Bacillus anthracis A0248 (Prokaryotes > Bacteria > Bacilli > Bacillus)
Derived from the reference map by orthology, which does not show that the pathway is active here.

[Reaction sequence 1]
1. GTP => 2,5-Diamino-6-(5-phospho-D-ribosylamino)pyrimidin-4(3H)-one. GTP + 4 H2O <=> Formate + 2,5-Diamino-6-(5-phospho-D-ribosylamino)pyrimidin-4(3H)-one + 2 Orthophosphate (R00425, EC 3.5.4.25). Catalysed by 3,4-dihydroxy 2-butanone 4-phosphate synthase / GTP cyclohydrolase II: ribBA (BAA_4355).
2. 2,5-Diamino-6-(5-phospho-D-ribosylamino)pyrimidin-4(3H)-one => 5-Amino-6-(5'-phosphoribosylamino)uracil. 2,5-Diamino-6-(5-phospho-D-ribosylamino)pyrimidin-4(3H)-one + H2O <=> 5-Amino-6-(5'-phosphoribosylamino)uracil + Ammonia (R03459, EC 3.5.4.26). Catalysed by diaminohydroxyphosphoribosylaminopyrimidine deaminase / 5-amino-6-(5-phosphoribosylamino)uracil reductase: ribD (BAA_4353).
3. 5-Amino-6-(5'-phosphoribosylamino)uracil => 5-Amino-6-(5'-phospho-D-ribitylamino)uracil. 5-Amino-6-(5'-phospho-D-ribitylamino)uracil + NADP+ <=> 5-Amino-6-(5'-phosphoribosylamino)uracil + NADPH + H+ (R03458, EC 1.1.1.193). Catalysed by diaminohydroxyphosphoribosylaminopyrimidine deaminase / 5-amino-6-(5-phosphoribosylamino)uracil reductase: ribD.
4. 5-Amino-6-(5'-phospho-D-ribitylamino)uracil => 5-Amino-6-(1-D-ribitylamino)uracil. 5-Amino-6-(5'-phospho-D-ribitylamino)uracil + H2O <=> 5-Amino-6-(1-D-ribitylamino)uracil + Orthophosphate (R07280, EC 3.1.3.104). Catalysed by 5-amino-6-(5-phospho-D-ribitylamino)uracil phosphatase: BAA_1254.
5. New starting compound: D-Ribulose 5-phosphate => L-3,4-Dihydroxybutan-2-one 4-phosphate. D-Ribulose 5-phosphate <=> L-3,4-Dihydroxybutan-2-one 4-phosphate + Formate (R07281, EC 4.1.99.12). Catalysed by 3,4-dihydroxy 2-butanone 4-phosphate synthase / GTP cyclohydrolase II: ribBA.
6. 5-Amino-6-(1-D-ribitylamino)uracil + L-3,4-Dihydroxybutan-2-one 4-phosphate => 6,7-Dimethyl-8-(D-ribityl)lumazine. 5-Amino-6-(1-D-ribitylamino)uracil + L-3,4-Dihydroxybutan-2-one 4-phosphate <=> 6,7-Dimethyl-8-(D-ribityl)lumazine + 2 H2O + Orthophosphate (R04457, EC 2.5.1.78). Catalysed by 6,7-dimethyl-8-ribityllumazine synthase: ribH (BAA_4357).
7. 6,7-Dimethyl-8-(D-ribityl)lumazine => Riboflavin. 2 6,7-Dimethyl-8-(D-ribityl)lumazine <=> Riboflavin + 5-Amino-6-(1-D-ribitylamino)uracil (R00066, EC 2.5.1.9). Catalysed by riboflavin synthase: ribE (BAA_4354).
8. Riboflavin => FMN. ATP + Riboflavin <=> ADP + FMN (R00549, EC 2.7.1.26). Catalysed by riboflavin kinase / FMN adenylyltransferase: ribF (BAA_3970).
9. FMN => FAD. ATP + FMN <=> Diphosphate + FAD (R00161, EC 2.7.7.2). Catalysed by riboflavin kinase / FMN adenylyltransferase: ribF.

[Further reactions]
FMN => Reduced FMN. Reduced FMN + NADP+ <=> FMN + NADPH + H+ (R05706, EC 1.5.1.38). Catalysed by FMN reductase (NADPH): BAA_1719.
Dimethylallyl diphosphate => Dimethylallyl phosphate. Dimethylallyl diphosphate + H2O <=> Dimethylallyl phosphate + Orthophosphate (R12896, EC 3.6.1.-). Catalysed by ADP-ribose diphosphatase: BAA_4337.
Prenol => Dimethylallyl phosphate. Prenol + ATP <=> Dimethylallyl phosphate + ADP (R12897, EC 2.7.1.-). Catalysed by hydroxyethylthiazole kinase: thiM (BAA_0439).

Name of this pathway: Riboflavin metabolism - Bacillus anthracis A0248
KEGG pathway bai00740
Class: Metabolism > Metabolism of cofactors and vitamins

[Modules complete in this genome]
Riboflavin biosynthesis, plants and bacteria, GTP => riboflavin/FMN/FAD (M00125)
